CC (cumbof/muODE): dipicolinate biosynthesis
Organism: an organism or community that the file does not name
3 reactions and 4 genes.

1. ATP:L-aspartate 4-phosphotransferase, EC 2.7.2.4
   ATP + L-Aspartate <=> ADP + 4-Phospho-L-aspartate  (cytosol)
   Genes: CP102277_1_1534 or CP102277_1_2158
   KEGG R00480; MetaNetX MNXR96085

2. L-Aspartate-4-semialdehyde:NADP+ oxidoreductase (phosphorylating), EC 1.2.1.11
   Phosphate + NADP + L-Aspartate4-semialdehyde <=> H+ + NADPH + 4-Phospho-L-aspartate  (cytosol)
   Genes: CP102277_1_1304
   KEGG R02291; MetaNetX MNXR96039

3. L-Aspartate-4-semialdehyde hydro-lyase (adding pyruvate and cyclizing), EC 4.3.3.7
   Pyruvate + L-Aspartate4-semialdehyde => H2O + H+ + (2S,4S)-4-Hydroxy-2,3,4,5-tetrahydrodipicolinate  (cytosol)
   Genes: CP102277_1_2167